One subsystem of Path2Models BMID000000142640, a genome-scale metabolic model of Helicobacter pylori (strain 908): 2 reactions and 1 gene.
The model assigns no subsystems; reactions are grouped by the KEGG pathway of their KEGG reaction, so a group may be only a fragment of its pathway. Arrows are two-way because the pipeline did not curate directions.

1. 2-phenylacetamide amidohydrolase, EC 3.5.1.4
   H(+) + H2O + 2-phenylacetamide <=> H(+) + NH4(+) + phenylacetate  (intracellular)
   Genes: hp908_0308

2. R05551, EC 3.5.1.4, 3.5.1.49
   H2O + acrylamide <=> acrylate + NH4(+)  (intracellular)
   Genes: hp908_0308

Subsystem: Styrene degradation